360106.6 (emmamglass/PATHGENN): Riboflavin metabolism
Organism: Campylobacter fetus subsp. fetus 82-40
11 reactions and 9 genes.
The model file names no subsystems; reactions are grouped by the subsystem or pathway that their identifiers have in BiGG, VMH, KEGG or MetaCyc, so a group may be only a fragment of its pathway.
The model names genes by KEGG entries, such as erm:EYR00_04730. These are probably homologs, not this organism's own genes.

reaction | equation | compartment | EC | gene rule | PMID
rxn31834_c: 5-amino-6-(5-phosphoribitylamino)uracil phosphatase | 5-Amino-6--5-phosphoribitylaminouracil + H2O → 4--1-D-Ribitylamino-5-aminouracil + Phosphate | cytosol | 3.1.3.-, 3.1.3.104 | erm:EYR00_04730 | -
rxn32021_c: 5-amino-6-(D-ribitylamino)uracil butanedionetransferase | 4--1-D-Ribitylamino-5-aminouracil + 3-4-dihydroxy-2-butanone4-phosphate → 2 H2O + Phosphate + H+ + 6-7-Dimethyl-8--1-D-ribityllumazine | cytosol | 2.5.1.78 | cff:CFF8240_1334 | -
rxn32591_c: 6,7-Dimethyl-8-(1-D-ribityl)lumazine:6,7-dimethyl-8-(1-D-ribityl) | 2 6-7-Dimethyl-8--1-D-ribityllumazine + H+ → Riboflavin + 4--1-D-Ribitylamino-5-aminouracil | cytosol | 2.5.1.9 | cff:CFF8240_1445 | -
rxn32424_c: ATP:riboflavin 5'-phosphotransferase | Riboflavin + ATP ⇌ ADP + FMN | cytosol | 2.7.1.26 | cff:CFF8240_1110 or sbr:SY1_23010 | -
rxn33129_c: ATP:FMN adenylyltransferase | ATP + FMN → FAD + PPi | cytosol | 2.7.7.2 | cff:CFF8240_1110 or sbr:SY1_23010 | -
rxn38689_c: Fmn Hydrolase | H2O + FMN → Phosphate + H+ + Riboflavin | cytosol | 3.1.3.-, 3.1.3.102, 3.1.3.2 | erm:EYR00_04730 | -
rxn33143_c: 5-Amino-6-(5-Phosphoribitylamino)Uracil:Nadp+ 1'-Oxidoreductase | NADP + 5-Amino-6--5-phosphoribitylaminouracil ⇌ NADPH + H+ + 5-Amino-6--5-phosphoribosylaminouracil | cytosol | 1.1.1.193 | cfz:CSG_16230 | -
rxn32814_c: 3,4-Dihydroxy-2-butanone 4-phosphate synthase | D-Ribulose5-phosphate → 3-4-dihydroxy-2-butanone4-phosphate + Formate + H+ | cytosol | 4.1.99.12 | cff:CFF8240_0999 | -
rxn32287_c: GTP 7,8-8,9-dihydrolase (diphosphate-forming) | 3 H2O + GTP → PPi + Formate + 3 H+ + 2,5-Diamino-6-(5'-phosphoribosylamino)-4-pyrimidineone | cytosol | 3.5.4.25 | cff:CFF8240_0999 or cff:CFF8240_1575 | -
rxn32932_c: 2,5-Diamino-6-hydroxy-4-(5-phosphoribosylamino)-pyrimidine 2-aminohydrolase | 2,5-Diamino-6-(5'-phosphoribosylamino)-4-pyrimidineone + H2O + H+ → 5-Amino-6--5-phosphoribosylaminouracil + NH3 | cytosol | 3.5.4.26 | cfz:CSG_16230 | -
rxn33436_c: Fad Pyrophosphatase | H2O + FAD → AMP + FMN + 2 H+ | cytosol | 3.6.1.18, 3.6.1.9 | nah:F5544_28270 | -

Genes: cff:CFF8240_1110, sbr:SY1_23010, erm:EYR00_04730, cff:CFF8240_1445, cfz:CSG_16230, cff:CFF8240_0999, cff:CFF8240_1575, nah:F5544_28270, cff:CFF8240_1334